# Sulfur relay system - Chlamydia trachomatis F/SotonF3
KEGG pathway ctrf04122
Organism: Chlamydia trachomatis F/SotonF3 (Prokaryotes > Bacteria > Chlamydiota > Chlamydia)
Derived from the reference map by orthology, which does not show that the pathway is active here.
Only part of this genome's gene assignments is listed here.
Class: Genetic Information Processing > Folding, sorting and degradation

## Genes
  SOTONF3_00296: tRNA-specific 2-thiouridylase MnmA [K00566; EC 2.8.1.13]
  SOTONF3_00267: cysteine desulfurase [K04487; EC 2.8.1.7]
  SOTONF3_00766: cysteine desulfurase [K04487; EC 2.8.1.7]
